bin26.mdl (vicru93/Community-scale-metabolic-modelling-in-AD): Glycolysis / Gluconeogenesis
Organism: an organism or community that the file does not name
17 reactions and 67 genes.
The model file names no subsystems; reactions are grouped by the subsystem or pathway that their identifiers have in BiGG, VMH, KEGG or MetaCyc, so a group may be only a fragment of its pathway.

1. 2-Phospho-D-glycerate 2,3-phosphomutase, EC 5.4.2.11, 5.4.2.1, 5.4.2.12
   2-Phospho-D-glycerate ⇌ 3-Phosphoglycerate  (cytosol)
   Genes: (bin26.fa_assembly.RAST.CDS.1023 and bin26.fa_assembly.RAST.CDS.1023_mRNA) or bin26.fa_assembly.RAST.CDS.1023 or (bin26.fa_assembly.RAST.CDS.2571_mRNA and bin26.fa_assembly.RAST.CDS.2571)

2. ATP:3-phospho-D-glycerate 1-phosphotransferase, EC 2.7.2.3
   ATP + 3-Phosphoglycerate ⇌ ADP + 1,3-Bisphospho-D-glycerate  (cytosol)
   Genes: bin26.fa_assembly.RAST.CDS.906 and bin26.fa_assembly.RAST.CDS.1261_mRNA and bin26.fa_assembly.RAST.CDS.906_mRNA and bin26.fa_assembly.RAST.CDS.1261

3. D-Glyceraldehyde-3-phosphate:NAD+ oxidoreductase(phosphorylating), EC 1.2.1.59, 1.2.1.12
   NAD + Phosphate + Glyceraldehyde3-phosphate ⇌ NADH + H+ + 1,3-Bisphospho-D-glycerate  (cytosol)
   Genes: bin26.fa_assembly.RAST.CDS.2630 and bin26.fa_assembly.RAST.CDS.158_mRNA and bin26.fa_assembly.RAST.CDS.2630_mRNA and bin26.fa_assembly.RAST.CDS.158

4. 3-Phospho-D-glyceroyl phosphate phosphohydrolase, EC 3.6.1.7
   H2O + 1,3-Bisphospho-D-glycerate → Phosphate + H+ + 3-Phosphoglycerate  (cytosol)
   Genes: bin26.fa_assembly.RAST.CDS.347 and bin26.fa_assembly.RAST.CDS.616_mRNA and bin26.fa_assembly.RAST.CDS.876 and bin26.fa_assembly.RAST.CDS.616

5. D-Glyceraldehyde-3-phosphate:NADP+ oxidoreductase(phosphorylating), EC 1.2.1.59, 1.2.1.13
   NADPH + H+ + 1,3-Bisphospho-D-glycerate → NADP + Phosphate + Glyceraldehyde3-phosphate  (cytosol)
   Genes: bin26.fa_assembly.RAST.CDS.2630 and bin26.fa_assembly.RAST.CDS.158_mRNA and bin26.fa_assembly.RAST.CDS.2630_mRNA and bin26.fa_assembly.RAST.CDS.158

6. D-glyceraldehyde-3-phosphate aldose-ketose-isomerase, EC 5.3.1.1
   Glyceraldehyde3-phosphate ⇌ Glycerone-phosphate  (cytosol)
   Genes: bin26.fa_assembly.RAST.CDS.1111_mRNA and bin26.fa_assembly.RAST.CDS.1111

7. Ethanol:NAD+ oxidoreductase, EC 1.1.1.71, 1.1.1.1
   NAD + Ethanol ⇌ NADH + H+ + Acetaldehyde  (cytosol)
   Genes: bin26.fa_assembly.RAST.CDS.527 and bin26.fa_assembly.RAST.CDS.527_mRNA

8. Acetaldehyde:NAD+ oxidoreductase, EC 1.2.1.5, 1.2.1.3
   H2O + NAD + Acetaldehyde → NADH + Acetate + 2 H+  (cytosol)
   Genes: bin26.fa_assembly.RAST.CDS.645 and bin26.fa_assembly.RAST.CDS.461 and bin26.fa_assembly.RAST.CDS.645_mRNA and bin26.fa_assembly.RAST.CDS.461_mRNA

9. Acetate:CoA ligase (AMP-forming), EC 6.2.1.1
   ATP + CoA + Acetate → PPi + AMP + Acetyl-CoA + H+  (cytosol)
   Genes: bin26.fa_assembly.RAST.CDS.2125 and bin26.fa_assembly.RAST.CDS.2070_mRNA and bin26.fa_assembly.RAST.CDS.2070 and bin26.fa_assembly.RAST.CDS.1586 and bin26.fa_assembly.RAST.CDS.2326 and bin26.fa_assembly.RAST.CDS.1586_mRNA and bin26.fa_assembly.RAST.CDS.2125_mRNA and bin26.fa_assembly.RAST.CDS.2036_mRNA and bin26.fa_assembly.RAST.CDS.2326_mRNA and bin26.fa_assembly.RAST.CDS.2087 and bin26.fa_assembly.RAST.CDS.2087_mRNA and bin26.fa_assembly.RAST.CDS.2036

10. Acetate:CoA ligase (ADP-forming), EC 6.2.1.13
   ADP + Phosphate + Acetyl-CoA → ATP + CoA + Acetate  (cytosol)
   Genes: bin26.fa_assembly.RAST.CDS.2260 and bin26.fa_assembly.RAST.CDS.2260_mRNA

11. 2-phospho-D-glycerate hydro-lyase (phosphoenolpyruvate-forming), EC 4.2.1.11
   2-Phospho-D-glycerate ⇌ H2O + Phosphoenolpyruvate  (cytosol)
   Genes: bin26.fa_assembly.RAST.CDS.2692_mRNA and bin26.fa_assembly.RAST.CDS.2692

12. ATP:pyruvate 2-O-phosphotransferase, EC 2.7.1.40
   ADP + Phosphoenolpyruvate + H+ → ATP + Pyruvate  (cytosol)
   Genes: bin26.fa_assembly.RAST.CDS.1394 and bin26.fa_assembly.RAST.CDS.2351_mRNA and bin26.fa_assembly.RAST.CDS.1394_mRNA and bin26.fa_assembly.RAST.CDS.2351

13. pyruvate:thiamin diphosphate acetaldehydetransferase (decarboxylating), EC 1.2.4.1, 2.2.1.6, 4.1.1.1
   Pyruvate + TPP + H+ → CO2 + 2-Hydroxyethyl-ThPP  (cytosol)
   Genes: bin26.fa_assembly.RAST.CDS.922 or (bin26.fa_assembly.RAST.CDS.454_mRNA and bin26.fa_assembly.RAST.CDS.454) or (bin26.fa_assembly.RAST.CDS.1888_mRNA and bin26.fa_assembly.RAST.CDS.453 and bin26.fa_assembly.RAST.CDS.453_mRNA and bin26.fa_assembly.RAST.CDS.1888)

14. rxn00544, EC 4.1.1.1
   2-Hydroxyethyl-ThPP → TPP + Acetaldehyde  (cytosol)
   Genes: bin26.fa_assembly.RAST.CDS.922

15. pyruvate:ferredoxin 2-oxidoreductase (CoA-acetylating), EC 1.2.7.-, 1.2.7.1
   CoA + Pyruvate + 2 Oxidizedferredoxin → CO2 + Acetyl-CoA + H+ + 2 Reducedferredoxin  (cytosol)
   Genes: (bin26.fa_assembly.RAST.CDS.1181 and bin26.fa_assembly.RAST.CDS.1181_mRNA and bin26.fa_assembly.RAST.CDS.1182_mRNA and bin26.fa_assembly.RAST.CDS.1183 and bin26.fa_assembly.RAST.CDS.1183_mRNA and bin26.fa_assembly.RAST.CDS.1182 and bin26.fa_assembly.RAST.CDS.1180 and bin26.fa_assembly.RAST.CDS.1180_mRNA) or (bin26.fa_assembly.RAST.CDS.2342 and bin26.fa_assembly.RAST.CDS.1022 and bin26.fa_assembly.RAST.CDS.1377) or (bin26.fa_assembly.RAST.CDS.1021 and bin26.fa_assembly.RAST.CDS.2341) or (bin26.fa_assembly.RAST.CDS.1022 and bin26.fa_assembly.RAST.CDS.2340 and bin26.fa_assembly.RAST.CDS.1377)

16. (S)-Lactate:NAD+ oxidoreductase, EC 1.1.1.27
   NADH + Pyruvate + H+ → NAD + L-Lactate  (cytosol)

17. D-glucose-6-phosphate aldose-ketose-isomerase, EC 5.3.1.9
   D-glucose-6-phosphate ⇌ D-fructose-6-phosphate  (cytosol)
   Genes: bin26.fa_assembly.RAST.CDS.623_mRNA and bin26.fa_assembly.RAST.CDS.623